One subsystem of KBase model GCF_000953475.1, a genome-scale metabolic model of Methylacidiphilum fumariolicum SolV: 6 reactions and 7 genes.
The model file names no subsystems; reactions are grouped by the subsystem or pathway that their identifiers have in BiGG, VMH, KEGG or MetaCyc, so a group may be only a fragment of its pathway.

1. dTTP:alpha-D-glucose-1-phosphate thymidylyltransferase, EC 2.7.7.24
   Glucose-1-phosphate + TTP <-> PPi + dTDPglucose  (cytosol)
   Genes: MFUMSOLV_RS01870 and MFUMSOLV_RS02140

2. dTDPglucose 4,6-hydro-lyase, EC 4.2.1.46
   dTDPglucose -> H2O + dTDP-4-oxo-6-deoxy-D-glucose  (cytosol)
   Genes: MFUMSOLV_RS01865

3. dTDP-4-dehydro-6-deoxy-D-glucose 3,5-epimerase, EC 5.1.3.13
   dTDP-4-oxo-6-deoxy-D-glucose <-> dTDP-4-oxo-L-rhamnose  (cytosol)
   Genes: MFUMSOLV_RS09520

4. dTDP-6-deoxy-L-mannose:NADP+ 4-oxidoreductase, EC 1.1.1.133
   NADP + dTDP-rhamnose <-> NADPH + H+ + dTDP-4-oxo-L-rhamnose  (cytosol)
   Genes: MFUMSOLV_RS01345

5. 1D-myo-Inositol 3-phosphate phosphohydrolase, EC 3.1.3.25
   H2O + Inositol 3-phosphate -> Phosphate + L-Inositol  (cytosol)
   Genes: MFUMSOLV_RS00920

6. ATP:D-glucose 6-phosphotransferase, EC 2.7.1.1, 2.7.1.2
   ATP + D-Glucose <-> ADP + H+ + D-glucose-6-phosphate  (cytosol)
   Genes: MFUMSOLV_RS11420

Genes: MFUMSOLV_RS09520, MFUMSOLV_RS01865, MFUMSOLV_RS01870, MFUMSOLV_RS02140, MFUMSOLV_RS00920, MFUMSOLV_RS11420, MFUMSOLV_RS01345

Subsystem: Streptomycin biosynthesis